ROS detoxification in Homo sapiens
Subsystem of blankName (saracardoso/Metabolic_Models), a genome-scale metabolic model of Homo sapiens. It holds 10 reactions and 4 genes.

- 2 H+ + 2 O2- -> H2O2 + O2 in the cytosol. MAR03960 (EC 1.15.1.1), encoded by SOD3 or SOD2 or SOD1. PMID 17603022, 6240978, 7876265. Closed in the default model.
- 2 H2O2 -> 2 H2O + O2 in the cytosol. MAR03980 (EC 1.11.1.6), encoded by CAT. PMID 12054464, 1657986.
- 2 H2O2 -> 2 H2O + O2 in the mitochondria. MAR03982 (EC 1.11.1.6), encoded by CAT. PMID 12054464, 1657986.
- bilirubin + bilirubin-bisglucuronoside -> 2 bilirubin-monoglucuronoside in the endoplasmic reticulum. MAR04767 (EC 2.4.1.95), no gene assigned.
- hydroxide -> hydroxyl radical in the cytosol. MAR06608, no gene assigned. Closed in the default model.
- 2 H+ + 2 O2- -> H2O2 + O2 in the extracellular. MAR08409 (EC 1.15.1.1), encoded by SOD3. Closed in the default model.
- 2 H+ + 2 O2- -> H2O2 + O2 in the mitochondria. MAR08410 (EC 1.15.1.1), encoded by SOD2.
- 2 H+ + 2 O2- -> H2O2 + O2 in the nucleus. MAR08413 (EC 1.15.1.1), encoded by SOD1.
- 2 H+ + 2 O2- -> H2O2 + O2 in the peroxisome. MAR08415 (EC 1.15.1.1), encoded by SOD1.
- 2 H2O2 -> 2 H2O + O2 in the endoplasmic reticulum. Catalase, no gene assigned.

Genes: SOD3, SOD2, SOD1, CAT